# Shigellosis - Escherichia coli O145:H28 RM13514 (EHEC)
KEGG pathway ecoo05131
Organism: Escherichia coli O145:H28 RM13514 (EHEC) (Prokaryotes > Bacteria > Enterobacteria > Escherichia)
Derived from the reference map by orthology, which does not show that the pathway is active here.
Class: Human Diseases > Infectious disease: bacterial

Shigellosis, or bacillary dysentery, is an intestinal infection caused by Shigella, a genus of enterobacteria. Shigella are potential food-borne pathogens that are capable of colonizing the intestinal epithelium by exploiting epithelial-cell functions and circumventing the host innate immune response. During basolateral entry into the host-cell cytoplasm, Shigella deliver a subset of effectors into the host cells through the type III secretion system. The effectors induce membrane ruffling through the stimulation of the Rac1-WAVE-Arp2/3 pathway, enabling bacterial entry into the epithelial cells. During multiplication within the cells, Shigella secrete another subset of effectors. VirG induces actin polymerization at one pole of the bacteria, allowing the bacteria to spread intracellularly and to infect adjacent cells. OspF, OspG and IpaH(9.8) downregulate the production of proinflammatory cytokines such as IL-8, helping bacteria circumvent the innate immune response.

Interactions and regulation (reference wiring, genes placed by orthology):
Key: -> activation, -| inhibition, => induced expression, =| repressed expression, --- binding, -+- dissociation, ..> indirect effect, -/- lost interaction, ... state change.
alpha-D-Galactosyl-(1->4)-beta-D-galactosyl-(1->4)-beta-D-glucosyl-(1<->1)-ceramide -> stx2B
stx2B -+- stx2A

Genes:
fliC (ECRM13514_2482): Flagellar biosynthesis protein FliC [K02406]
ssaG (ECRM13514_4686): Type III secretion protein SsaG [K03221]
yadN (ECRM13514_0146): Fimbrial protein YadN [K07345]
ycbQ (ECRM13514_1045): type 1 fimbriae major subunit FimA [K07345]
ECRM13514_1049: Putative fimbrial-like protein [K07345]
fimA (ECRM13514_1887): type 1 fimbriae major subunit FimA [K07345]
ECRM13514_4537: putative fimbrial protein precursor [K07345]
ECRM13514_4544: putative fimbrial major protein precursor [K07345]
fimA_2 (ECRM13514_5557): type 1 fimbriae major subunit FimA [K07345]
stx2A (ECRM13514_3145): Shiga-like toxin II subunit A precursor [K11006]
stx2B (ECRM13514_3144): Shiga-like toxin II subunit B precursor [K11007]
espG (ECRM13514_4721): T3SS effector protein EspG [K12785]
espO (ECRM13514_1476): secreted effector OspE [K13793]
espO_2 (ECRM13514_1669): secreted effector OspE [K13793]
nleE (ECRM13514_5385): T3SS effector protein NleE [K23654]

Modules complete in this genome:
EHEC pathogenicity signature, Shiga toxin (M00363)
